One subsystem of Path2Models BMID000000140478, a genome-scale metabolic model of Coxiella burnetii (strain RSA 331 / Henzerling II): 13 reactions and 18 genes.
The model assigns no subsystems; reactions are grouped by the KEGG pathway of their KEGG reaction, so a group may be only a fragment of its pathway. Arrows are two-way because the pipeline did not curate directions.

1. UDP-N-acetylmuramoyl-L-alanyl-D-glutamyl-meso-2,6-diaminoheptanedioate:D-alanyl-D-alanine ligase(ADP-forming), EC 6.3.2.10, 6.3.2.15
   H(+) + UDP-N-acetylmuramoyl-L-alanyl-D-glutamyl-6-carboxy-L-lysyl-D-alanyl-D-alanine + ADP + phosphate <=> UDP-N-acetylmuramoyl-L-alanyl-D-gamma-glutamyl-meso-2,6-diaminoheptanedioate(4-) + ATP + D-alanyl-D-alanine  (intracellular)
   Genes: COXBURSA331_A0214 or MetaCyc_GI0X_214_MONOMER
   KEGG R04617

2. D-alanine:D-alanine ligase (ADP-forming), EC 6.3.2.4
   H(+) + D-alanyl-D-alanine + ADP + phosphate <=> 2 D-alanine zwitterion + ATP  (intracellular)
   Genes: COXBURSA331_A1490 or MetaCyc_GI0X_1494_MONOMER
   KEGG R01150

3. UDP-N-acetylmuramoyl-L-alanyl-D-glutamyl-L-lysine:alanyl-D-alanine ligase (ADP-forming), EC 6.3.2.10
   H(+) + ADP + UDP-N-acetyl-alpha-D-muramoyl-L-alanyl-gamma-D-glutamyl-L-lysyl-D-alanyl-D-alanine + phosphate <=> ATP + D-alanyl-D-alanine + UDP-N-acetylmuramoyl-L-alanyl-D-gamma-glutamyl-L-lysine(3-)  (intracellular)
   Genes: COXBURSA331_A0214
   KEGG R04573

4. UDP-N-acetylmuramoyl-L-alanyl-D-glutamate:(L)-meso-2,6-diaminoheptanedioate gamma-ligase (ADP-forming), EC 6.3.2.13
   H(+) + UDP-N-acetylmuramoyl-L-alanyl-D-gamma-glutamyl-meso-2,6-diaminoheptanedioate(4-) + ADP + phosphate <=> ATP + meso-2,6-diaminopimelic acid dizwitterion + UDP-N-acetylmuramoyl-L-alanyl-D-glutamate(4-)  (intracellular)
   Genes: COXBURSA331_A0213 or MetaCyc_GI0X_213_MONOMER
   KEGG R02788

5. UDP-N-acetylmuramoyl-L-alanine:D-glutamate ligase(ADP-forming), EC 6.3.2.9
   H(+) + ADP + phosphate + UDP-N-acetylmuramoyl-L-alanyl-D-glutamate(4-) <=> UDP-N-acetylmuramoyl-L-alaninate(3-) + ATP + D-glutamate  (intracellular)
   Genes: COXBURSA331_A0221 or MetaCyc_GI0X_221_MONOMER
   KEGG R02783

6. UDP-N-acetylmuramate:L-alanine ligase (ADP-forming), EC 6.3.2.8
   H(+) + UDP-N-acetylmuramoyl-L-alaninate(3-) + ADP + phosphate <=> ATP + L-alanine zwitterion + UDP-N-acetyl-alpha-D-muramate  (intracellular)
   Genes: COXBURSA331_A0225 or MetaCyc_GI0X_226_MONOMER
   KEGG R03193

7. UDP-N-acetylmuramate:NADP+ oxidoreductase, EC 1.1.1.158
   H(+) + NADH(2-) + UDP-N-acetyl-3-O-(1-carboxylatovinyl)-alpha-D-glucosamine <=> UDP-N-acetyl-alpha-D-muramate + NAD(+)  (intracellular)
   Genes: COXBURSA331_A0226
   KEGG R03191

8. UDP-N-acetylmuramate:NADP+ oxidoreductase, EC 1.1.1.158
   H(+) + UDP-N-acetyl-3-O-(1-carboxylatovinyl)-alpha-D-glucosamine + NADPH <=> NADP(+) + UDP-N-acetyl-alpha-D-muramate  (intracellular)
   Genes: COXBURSA331_A0226 or MetaCyc_GI0X_227_MONOMER
   KEGG R03192

9. UDP-N-acetyl-D-glucosamine:N-acetyl-alpha-D-muramyl(oyl-L-Ala-gamma-D-Glu-L-Lys-D-Ala-D-Ala)-diphosphoundecaprenol 4-beta-N-acetylglucosaminlytransferase, EC 2.4.1.227
   H(+) + undecaprenyldiphosphonato-N-acetyl-(N-acetylglucosaminyl)muramoyl-L-alanyl-gamma-D-glutamyl-L-lysyl-D-alanyl-D-alanine + UDP <=> undecaprenyldiphosphonato-N-acetylmuramoyl-L-alanyl-D-gamma-glutamyl-L-lysyl-D-alanyl-D-alanine + UDP-N-acetyl-alpha-D-glucosamine(2-)  (intracellular)
   Genes: COXBURSA331_A0224 or MetaCyc_GI0X_225_MONOMER
   KEGG R05662, R06173

10. UDPMurAc(oyl-L-Ala-D-gamma-Glu-L-Lys-D-Ala-D-Ala):undecaprenyl-phosphate phospho-N-acetylmuramoyl-pentapeptide-transferase, EC 2.7.8.13
   undecaprenyldiphosphonato-N-acetylmuramoyl-L-alanyl-D-gamma-glutamyl-L-lysyl-D-alanyl-D-alanine + UMP(2-) <=> UDP-N-acetyl-alpha-D-muramoyl-L-alanyl-gamma-D-glutamyl-L-lysyl-D-alanyl-D-alanine + ditrans,octacis-undecaprenyl phosphate  (intracellular)
   Genes: COXBURSA331_A0216
   KEGG R05629

11. UDP-N-acetylmuramoyl-L-alanyl-gamma-D-glutamyl-meso-2,6-diaminopimeloyl-D-alanyl-D-alanine:undecaprenyl-phosphate phospho-N-acetylmuramoyl-pentapeptide-transferase, EC 2.7.8.13
   UDP-N-acetylmuramoyl-L-alanyl-D-glutamyl-6-carboxy-L-lysyl-D-alanyl-D-alanine + ditrans,octacis-undecaprenyl phosphate <=> N-acetylmuramoyl-L-alanyl-D-glutamyl-meso-2,6-diaminopimelyl-D-alanyl-D-alanine-diphosphoundecaprenol + UMP(2-)  (intracellular)
   Genes: COXBURSA331_A0216 or MetaCyc_GI0X_215_MONOMER
   KEGG R05630

12. UDP-N-acetyl-D-glucosamine:undecaprenyl-diphospho-N-acetylmuramoyl-L-alanyl-gamma-D-glutamyl-meso-2,6-diaminopimeloyl-D-alanyl-D-alanine 4-beta-N-acetylglucosaminlytransferase, EC 2.4.1.227
   H(+) + N-acetylmuramoyl-L-alanyl-D-glutamyl-meso-2,6-diaminopimelyl-D-alanyl-D-alanine-diphosphoundecaprenyl-N-acetylglucosamine + UDP <=> N-acetylmuramoyl-L-alanyl-D-glutamyl-meso-2,6-diaminopimelyl-D-alanyl-D-alanine-diphosphoundecaprenol + UDP-N-acetyl-alpha-D-glucosamine(2-)  (intracellular)
   Genes: COXBURSA331_A0224 or MetaCyc_GI0X_225_MONOMER
   KEGG R05032, R06174

13. Phosphoenolpyruvate:UDP-N-acetyl-D-glucosamine 1-carboxyvinyl-transferase, EC 2.5.1.7
   UDP-N-acetyl-alpha-D-glucosamine(2-) + phosphoenolpyruvate <=> UDP-N-acetyl-3-O-(1-carboxylatovinyl)-alpha-D-glucosamine + phosphate  (intracellular)
   Genes: COXBURSA331_A1201 or MetaCyc_GI0X_1207_MONOMER
   KEGG R00660

Subsystem: Peptidoglycan biosynthesis